One subsystem of 1950931.0 (lanl/friendlyNets), a genome-scale metabolic model of Clostridiales bacterium UBA738: 4 reactions and 5 genes.
The model file names no subsystems; reactions are grouped by the subsystem or pathway that their identifiers have in BiGG, VMH, KEGG or MetaCyc, so a group may be only a fragment of its pathway.

reaction | equation | compartment | EC | gene rule | PMID
L-Isoleucine:2-oxoglutarate aminotransferase | L-Isoleucine + 2-Oxoglutarate <=> 3MOP + L-Glutamate | cytosol | 2.6.1.42 | MCX7951196.1 or MCX7951673.1 or MCX7950692.1 | -
L-Valine:2-oxoglutarate aminotransferase | L-Valine + 2-Oxoglutarate <=> L-Glutamate + 3-Methyl-2-oxobutanoate | cytosol | 2.6.1.42, 2.6.1.6 | MCX7951196.1 or MCX7951673.1 or MCX7950692.1 | -
L-Leucine:2-oxoglutarate aminotransferase | 2-Oxoglutarate + L-Leucine <=> 4MOP + L-Glutamate | cytosol | 2.6.1.42, 2.6.1.6, 2.6.1.67 | MCX7951196.1 or MCX7951673.1 or MCX7950692.1 | -
acetyl-CoA:propanoyl-CoA 2-C-acetyltransferase | Acetyl-CoA + Propionyl-CoA <=> 2-Methylacetoacetyl-CoA + CoA | cytosol | 2.3.1.16, 2.3.1.9 | MCX7951432.1 or MCX7951458.1 | -

Genes: MCX7951196.1, MCX7951673.1, MCX7950692.1, MCX7951432.1, MCX7951458.1

Subsystem: Valine, leucine and isoleucine degradation